One subsystem of Alcanivorax-pacificus (paromita98/RECONSTRUCTION-OF-GENOME-SCALE-METABOLIC-MODEL), a genome-scale metabolic model of Isoalcanivorax pacificus: 25 reactions and 10 genes.

- 2 Acetyl-CoA <-> CoA + Acetoacetyl-CoA in the cytosol. Acetyl-CoA:acetyl-CoA C-acetyltransferase (EC 2.3.1.16, 2.3.1.9), encoded by NZ_CP004387_1_1227813_1226635 or NZ_CP004387_1_124381_123227 or NZ_CP004387_1_2464386_2463169 or NZ_CP004387_1_2850928_2852100 or NZ_CP004387_1_2972515_2971325. KEGG R00238; MetaNetX MNXR95194.
- NAD + (S)-3-Hydroxybutyryl-CoA <-> H+ + NADH + Acetoacetyl-CoA in the cytosol. (S)-3-Hydroxybutanoyl-CoA:NAD+ oxidoreductase (EC 1.1.1.35), encoded by NZ_CP004387_1_2463094_2461097 or NZ_CP004387_1_2848754_2850901. KEGG R01975; MetaNetX MNXR100541.
- NAD + CoA + Butanal <-> H+ + NADH + Butyryl-CoA in the cytosol. butanal:NAD+ oxidoreductase (CoA-acylating) (EC 1.2.1.10), encoded by NZ_CP004387_1_1558581_1559489 or NZ_CP004387_1_3024829_3025746. KEGG R01172; MetaNetX MNXR96320.
- Acetyl-CoA + Butyryl-CoA <-> CoA + 3-Oxohexanoyl-CoA in the cytosol. butanoyl-CoA:acetyl-CoA C-butanoyltransferase (EC 2.3.1.16), no gene assigned. KEGG R01177; MetaNetX MNXR95196.
- NAD + (S)-Hydroxyhexanoyl-CoA <-> H+ + NADH + 3-Oxohexanoyl-CoA in the cytosol. (S)-Hydroxyhexanoyl-CoA:NAD+ oxidoreductase (EC 1.1.1.35), encoded by NZ_CP004387_1_2463094_2461097 or NZ_CP004387_1_2848754_2850901. KEGG R04748; MetaNetX MNXR100543.
- (S)-3-Hydroxybutyryl-CoA <-> H2O + Crotonyl-CoA in the cytosol. (S)-3-Hydroxybutanoyl-CoA hydro-lyase (EC 4.2.1.150), no gene assigned. KEGG R03026; MetaNetX MNXR97883.
- (R)-3-Hydroxybutanoyl-CoA <-> H2O + Crotonyl-CoA in the cytosol. (3R)-3-Hydroxybutanoyl-CoA hydro-lyase (EC 4.2.1.150), no gene assigned. KEGG R03027; MetaNetX MNXR107898.
- H2O + H+ + Crotonyl-CoA <-> 3-Hydroxybutanoyl-CoA in the cytosol. rxn03874 (EC 4.2.1.150), no gene assigned. KEGG R05595; MetaNetX MNXR109706.
- NAD + (S)-3-Hydroxyhexadecanoyl-CoA <-> H+ + NADH + 3-Oxopalmitoyl-CoA in the cytosol. (S)-3-Hydroxyhexadecanoyl-CoA:NAD+ oxidoreductase (EC 1.1.1.35), encoded by NZ_CP004387_1_2463094_2461097 or NZ_CP004387_1_2848754_2850901. KEGG R04737; MetaNetX MNXR100548.
- NAD + (S)-3-Hydroxydodecanoyl-CoA <-> H+ + NADH + 3-Oxododecanoyl-CoA in the cytosol. (S)-3-Hydroxydodecanoyl-CoA:NAD+ oxidoreductase (EC 1.1.1.35), encoded by NZ_CP004387_1_2463094_2461097 or NZ_CP004387_1_2848754_2850901. KEGG R04741; MetaNetX MNXR100546.
- NAD + (S)-Hydroxydecanoyl-CoA <-> H+ + NADH + 3-Oxodecanoyl-CoA in the cytosol. (S)-Hydroxydecanoyl-CoA:NAD+ oxidoreductase (EC 1.1.1.35), encoded by NZ_CP004387_1_2463094_2461097 or NZ_CP004387_1_2848754_2850901. KEGG R04743; MetaNetX MNXR100545.
- NAD + (S)-Hydroxyoctanoyl-CoA <-> H+ + NADH + 3-Oxooctanoyl-CoA in the cytosol. (S)-Hydroxyoctanoyl-CoA:NAD+ oxidoreductase (EC 1.1.1.35), encoded by NZ_CP004387_1_2463094_2461097 or NZ_CP004387_1_2848754_2850901. KEGG R04745; MetaNetX MNXR100544.
- NAD + 3alpha,7alpha,24-Trihydroxy-5beta-cholestanoyl-CoA <-> H+ + NADH + 3alpha,7alpha-Dihydroxy-5beta-24-oxocholestanoyl-CoA in the cytosol. 3alpha,7alpha,24-trihydroxy-5beta-cholestanoyl-CoA:NAD+ oxidoreductase (EC 1.1.1.35), encoded by NZ_CP004387_1_2463094_2461097 or NZ_CP004387_1_2848754_2850901. KEGG R04810; MetaNetX MNXR109134.
- NAD + 3alpha,7alpha,12alpha,24-Tetrahydroxy-5beta-cholestanoyl-CoA <-> H+ + NADH + 3alpha,7alpha,12alpha-Trihydroxy-5beta-24-oxocholestanoyl-CoA in the cytosol. 3alpha,7alpha,12alpha,24-tetrahydroxy-5beta-cholestanoyl-CoA:NAD+ oxidoreductase (EC 1.1.1.35), encoded by NZ_CP004387_1_2463094_2461097 or NZ_CP004387_1_2848754_2850901. KEGG R04812; MetaNetX MNXR109136.
- NAD + (24R,25R)-3alpha,7alpha,12alpha,24-Tetrahydroxy-5beta-cholestan-26- oyl-CoA <-> H+ + NADH + 3alpha,7alpha,12alpha-Trihydroxy-5beta-24-oxocholestanoyl-CoA in the cytosol. 3alpha,7alpha,12alpha,24-tetrahydroxy-5beta-cholestanoyl-CoA:NAD+ oxidoreductase (EC 1.1.1.35), encoded by NZ_CP004387_1_2463094_2461097 or NZ_CP004387_1_2848754_2850901.
- NAD + (Hydroxymethylphenyl)succinyl-CoA <-> H+ + NADH + Benzoylsuccinyl-CoA in the cytosol. (3S)-3-Hydroxyacyl-CoA:NAD+ oxidoreductase (EC 1.1.1.35), encoded by NZ_CP004387_1_2463094_2461097 or NZ_CP004387_1_2848754_2850901. KEGG R05575; MetaNetX MNXR109693.
- H+ + NADH + 3-Oxoadipyl-CoA -> NAD + (3S)-3-Hydroxyadipyl-CoA in the cytosol. (S)-3-hydroxyacyl-CoA:NAD+ oxidoreductase (EC 1.1.1.35), encoded by NZ_CP004387_1_2463094_2461097 or NZ_CP004387_1_2848754_2850901. KEGG R06941; MetaNetX MNXR100555.
- NAD + (S)-3-Hydroxyacyl-CoA <-> H+ + NADH + 3-Oxoacyl-CoA in the cytosol. (3S)-3-Hydroxyacyl-CoA:NAD+ oxidoreductase (EC 1.1.1.35), encoded by NZ_CP004387_1_2463094_2461097 or NZ_CP004387_1_2848754_2850901. KEGG R01778; MetaNetX MNXR100551.
- H+ + NADH + 3-Oxotetradecanoyl-CoA -> NAD + (S)-3-Hydroxytetradecanoyl-CoA in the cytosol. (S)-3-Hydroxytetradecanoyl-CoA:NAD+ oxidoreductase (EC 1.1.1.35), encoded by NZ_CP004387_1_2463094_2461097 or NZ_CP004387_1_2848754_2850901. KEGG R04739; MetaNetX MNXR100547.
- NAD + 3-Hydroxy-OPC8-CoA <-> H+ + NADH + 3-Oxo-OPC8-CoA in the cytosol. rxn07680 (EC 1.1.1.35), encoded by NZ_CP004387_1_2463094_2461097 or NZ_CP004387_1_2848754_2850901. KEGG R07890; MetaNetX MNXR111473.
- NAD + 3-Hydroxy-OPC6-CoA <-> H+ + NADH + 3-Oxo-OPC6-CoA in the cytosol. rxn07684 (EC 1.1.1.35), encoded by NZ_CP004387_1_2463094_2461097 or NZ_CP004387_1_2848754_2850901. KEGG R07894; MetaNetX MNXR111477.
- NAD + 3-Hydroxy-OPC4-CoA <-> H+ + NADH + 3-Oxo-OPC4-CoA in the cytosol. rxn07688 (EC 1.1.1.35), encoded by NZ_CP004387_1_2463094_2461097 or NZ_CP004387_1_2848754_2850901. KEGG R07898; MetaNetX MNXR111481.
- NAD + 3-Hydroxy-5-methylhex-4-enoyl-CoA <-> H+ + NADH + 5-Methyl-3-oxo-4-hexenoyl-CoA in the cytosol. 3-hydroxy-5-methylhex-4-enoyl-CoA:NAD+ oxidoreductase (EC 1.1.1.35), encoded by NZ_CP004387_1_2463094_2461097 or NZ_CP004387_1_2848754_2850901. KEGG R08094; MetaNetX MNXR111673.
- NAD + (S)-3-Hydroxyoctadecanoyl-CoA -> H+ + NADH + 3-Oxostearoyl-CoA in the cytosol. 3-hydroxyacyl-CoA dehydrogenase (3-oxooctadecanoyl-CoA) (EC 1.1.1.35), encoded by NZ_CP004387_1_2463094_2461097 or NZ_CP004387_1_2848754_2850901.
- NAD + (2R)-3-hydroxy-2-methylpropanoate <-> H+ + NADH + (2S)-2-methyl-3-oxopropanoate in the cytosol. 3-Hydroxy-2-methylpropanoate:NAD+ oxidoreductase (EC 1.1.1.35), encoded by NZ_CP004387_1_2463094_2461097 or NZ_CP004387_1_2848754_2850901 or NZ_CP004387_1_2837937_2837059.

Genes: NZ_CP004387_1_1227813_1226635, NZ_CP004387_1_124381_123227, NZ_CP004387_1_2464386_2463169, NZ_CP004387_1_2850928_2852100, NZ_CP004387_1_2972515_2971325, NZ_CP004387_1_1558581_1559489, NZ_CP004387_1_3024829_3025746, NZ_CP004387_1_2463094_2461097, NZ_CP004387_1_2848754_2850901, NZ_CP004387_1_2837937_2837059

Subsystem: pyruvate fermentation to butanol II (engineered)